Transport, periplasmatic in Escherichia coli E22 (part 6 of 6)
Subsystem of AGORA2 Escherichia coli E22, a genome-scale metabolic model of Escherichia coli E22, version 2.01. It holds 1143 reactions.

reaction | equation | compartment | EC | gene rule | PMID
Glucuronate transport in via proton symport SCH 57871 Glucuronide, periplasmatic | H+ [periplasm] + SCH 57871 Glucuronide [periplasm] → H+ [cytosol] + SCH 57871 Glucuronide [cytosol] | several | - | - | -
beta-glucuronidase reaction product export SCH 57871, periplasmatic | SCH 57871 [cytosol] → SCH 57871 [periplasm] | several | - | - | -
SCH 57871 diffusion extracellular to periplasm | SCH 57871 [extracellular space] ⇌ SCH 57871 [periplasm] | several | - | - | -
D-serine diffusion extracellular to periplasm | D-serine [extracellular space] ⇌ D-serine [periplasm] | several | - | - | -
d_Serine transport via proton symport, periplasmatic | H+ [periplasm] + D-serine [periplasm] ⇌ H+ [cytosol] + D-serine [cytosol] | several | - | - | -
L-serine diffusion extracellular to periplasm | L-serine [extracellular space] ⇌ L-serine [periplasm] | several | - | - | -
L-serine reversible transport via proton symport, periplasmatic | H+ [periplasm] + L-serine [periplasm] ⇌ H+ [cytosol] + L-serine [cytosol] | several | - | - | -
Nw 1689 Acyl Glucuronide diffusion extracellular to periplasm | Nw 1689 Acyl Glucuronide [extracellular space] ⇌ Nw 1689 Acyl Glucuronide [periplasm] | several | - | - | -
Glucuronate transport in via proton symport Nw 1689 Acyl Glucuronide, periplasmatic | H+ [periplasm] + Nw 1689 Acyl Glucuronide [periplasm] → H+ [cytosol] + Nw 1689 Acyl Glucuronide [cytosol] | several | - | - | -
beta-glucuronidase reaction product export Nw 1689 (N-Dealkylated Safinamide), periplasmatic | Nw 1689 (N-Dealkylated Safinamide) [cytosol] → Nw 1689 (N-Dealkylated Safinamide) [periplasm] | several | - | - | -
Nw 1689 (N-Dealkylated Safinamide) diffusion extracellular to periplasm | Nw 1689 (N-Dealkylated Safinamide) [extracellular space] ⇌ Nw 1689 (N-Dealkylated Safinamide) [periplasm] | several | - | - | -
Sulfathiazole Glucuronide diffusion extracellular to periplasm | Sulfathiazole Glucuronide [extracellular space] ⇌ Sulfathiazole Glucuronide [periplasm] | several | - | - | -
Glucuronate transport in via proton symport Sulfathiazole Glucuronide, periplasmatic | H+ [periplasm] + Sulfathiazole Glucuronide [periplasm] → H+ [cytosol] + Sulfathiazole Glucuronide [cytosol] | several | - | - | -
beta-glucuronidase reaction product export Sulfathiazole, periplasmatic | Sulfathiazole [cytosol] → Sulfathiazole [periplasm] | several | - | - | -
Sulfathiazole diffusion extracellular to periplasm | Sulfathiazole [extracellular space] ⇌ Sulfathiazole [periplasm] | several | - | - | -
Siroheme diffusion extracellular to periplasm | Siroheme [extracellular space] ⇌ Siroheme [periplasm] | several | - | - | -
Siroheme transport via ABC system, periplasmatic | ATP [cytosol] + H2O [cytosol] + Siroheme [periplasm] → ADP [cytosol] + H+ [cytosol] + phosphate [cytosol] + Siroheme [cytosol] | several | - | - | -
simvastatin-acyl-glucuronide diffusion extracellular to periplasm | simvastatin-acyl-glucuronide [extracellular space] ⇌ simvastatin-acyl-glucuronide [periplasm] | several | - | - | -
Glucuronate transport in via proton symport simvastatin-acyl-glucuronide, periplasmatic | H+ [periplasm] + simvastatin-acyl-glucuronide [periplasm] → H+ [cytosol] + simvastatin-acyl-glucuronide [cytosol] | several | - | - | -
2-Sulfamoylacetylphenol Glucuronide diffusion extracellular to periplasm | 2-Sulfamoylacetylphenol Glucuronide [extracellular space] ⇌ 2-Sulfamoylacetylphenol Glucuronide [periplasm] | several | - | - | -
Glucuronate transport in via proton symport 2-Sulfamoylacetylphenol Glucuronide, periplasmatic | H+ [periplasm] + 2-Sulfamoylacetylphenol Glucuronide [periplasm] → H+ [cytosol] + 2-Sulfamoylacetylphenol Glucuronide [cytosol] | several | - | - | -
beta-glucuronidase reaction product export 2-Sulfamoylacetylphenol, periplasmatic | 2-Sulfamoylacetylphenol [cytosol] → 2-Sulfamoylacetylphenol [periplasm] | several | - | - | -
2-Sulfamoylacetylphenol diffusion extracellular to periplasm | 2-Sulfamoylacetylphenol [extracellular space] ⇌ 2-Sulfamoylacetylphenol [periplasm] | several | - | - | -
beta-glucuronidase reaction product export simvastatin dihydroxy acid form, periplasmatic | simvastatin dihydroxy acid form [cytosol] → simvastatin dihydroxy acid form [periplasm] | several | - | - | -
simvastatin dihydroxy acid form diffusion extracellular to periplasm | simvastatin dihydroxy acid form [extracellular space] ⇌ simvastatin dihydroxy acid form [periplasm] | several | - | - | -
SN38 glucuronide diffusion extracellular to periplasm | SN38 glucuronide [extracellular space] ⇌ SN38 glucuronide [periplasm] | several | - | - | -
Glucuronate transport in via proton symport SN38 glucuronide, periplasmatic | H+ [periplasm] + SN38 glucuronide [periplasm] → H+ [cytosol] + SN38 glucuronide [cytosol] | several | - | - | -
beta-glucuronidase reaction product export SN-38 (active metabolite of irinotecan), periplasmatic | SN-38 [cytosol] → SN-38 [periplasm] | several | - | - | -
SN-38 diffusion extracellular to periplasm | SN-38 [extracellular space] ⇌ SN-38 [periplasm] | several | - | - | -
sulfate diffusion extracellular to periplasm | sulfate [extracellular space] ⇌ sulfate [periplasm] | several | - | - | -
sulfate transport in via proton symport, periplasmatic | H+ [periplasm] + sulfate [periplasm] ⇌ H+ [cytosol] + sulfate [cytosol] | several | - | - | -
sulfate transport via ABC system, periplasmatic | ATP [cytosol] + H2O [cytosol] + sulfate [periplasm] → ADP [cytosol] + H+ [cytosol] + phosphate [cytosol] + sulfate [cytosol] | several | 3.6.3.25 | - | -
Spermidine diffusion extracellular to periplasm | Spermidine [extracellular space] ⇌ Spermidine [periplasm] | several | - | - | -
spermidine transport via ABC system, periplasmatic | ATP [cytosol] + H2O [cytosol] + Spermidine [periplasm] → ADP [cytosol] + H+ [cytosol] + phosphate [cytosol] + Spermidine [cytosol] | several | 3.6.3.31 | - | -
Sulfinpyrazone Glucuronide diffusion extracellular to periplasm | Sulfinpyrazone Glucuronide [extracellular space] ⇌ Sulfinpyrazone Glucuronide [periplasm] | several | - | - | -
Glucuronate transport in via proton symport Sulfinpyrazone Glucuronide, periplasmatic | H+ [periplasm] + Sulfinpyrazone Glucuronide [periplasm] → H+ [cytosol] + Sulfinpyrazone Glucuronide [cytosol] | several | - | - | -
Sulfinpyrazone Sulfone Glucuronide diffusion extracellular to periplasm | Sulfinpyrazone Sulfone Glucuronide [extracellular space] ⇌ Sulfinpyrazone Sulfone Glucuronide [periplasm] | several | - | - | -
Glucuronate transport in via proton symport Sulfinpyrazone Sulfone Glucuronide, periplasmatic | H+ [periplasm] + Sulfinpyrazone Sulfone Glucuronide [periplasm] → H+ [cytosol] + Sulfinpyrazone Sulfone Glucuronide [cytosol] | several | - | - | -
beta-glucuronidase reaction product export Sulfinpyrazone Sulfone, periplasmatic | Sulfinpyrazone Sulfone [cytosol] → Sulfinpyrazone Sulfone [periplasm] | several | - | - | -
Sulfinpyrazone Sulfone diffusion extracellular to periplasm | Sulfinpyrazone Sulfone [extracellular space] ⇌ Sulfinpyrazone Sulfone [periplasm] | several | - | - | -
beta-glucuronidase reaction product export Sulfinpyrazone, periplasmatic | Sulfinpyrazone [cytosol] → Sulfinpyrazone [periplasm] | several | - | - | -
Sulfinpyrazone diffusion extracellular to periplasm | Sulfinpyrazone [extracellular space] ⇌ Sulfinpyrazone [periplasm] | several | - | - | -
Sitagliptin M3 (Ether Glucuronide Conjugate Of A Hydroxylated Derivative) diffusion extracellular to periplasm | Sitagliptin M3 (Ether Glucuronide Conjugate Of A Hydroxylated Derivative) [extracellular space] ⇌ Sitagliptin M3 (Ether Glucuronide Conjugate Of A Hydroxylated Derivative) [periplasm] | several | - | - | -
Glucuronate transport in via proton symport Sitagliptin M3 (Ether Glucuronide Conjugate Of A Hydroxylated Derivative), periplasm... <Preview truncated at 128 characters> | H+ [periplasm] + Sitagliptin M3 (Ether Glucuronide Conjugate Of A Hydroxylated Derivative) [periplasm] → H+ [cytosol] + Sitagliptin M3 (Ether Glucuronide Conjugate Of A Hydroxylated Derivative) [cytosol] | several | - | - | -
Sitagliptin M4 (N-Carbomyl Glucuronide Conjugate) diffusion extracellular to periplasm | Sitagliptin M4 (N-Carbomyl Glucuronide Conjugate) [extracellular space] ⇌ Sitagliptin M4 (N-Carbomyl Glucuronide Conjugate) [periplasm] | several | - | - | -
Glucuronate transport in via proton symport Sitagliptin M4 (N-Carbomyl Glucuronide Conjugate), periplasmatic | H+ [periplasm] + Sitagliptin M4 (N-Carbomyl Glucuronide Conjugate) [periplasm] → H+ [cytosol] + Sitagliptin M4 (N-Carbomyl Glucuronide Conjugate) [cytosol] | several | - | - | -
beta-glucuronidase reaction product export Sitagliptin, periplasmatic | Sitagliptin [cytosol] → Sitagliptin [periplasm] | several | - | - | -
Sitagliptin diffusion extracellular to periplasm | Sitagliptin [extracellular space] ⇌ Sitagliptin [periplasm] | several | - | - | -
Stachyose diffusion extracellular to periplasm | Stachyose [extracellular space] ⇌ Stachyose [periplasm] | several | - | - | -
stachyose transport via ABC system (import), periplasmatic | ATP [cytosol] + H2O [cytosol] + Stachyose [periplasm] → ADP [cytosol] + H+ [cytosol] + phosphate [cytosol] + Stachyose [cytosol] | several | - | - | -
Sucrose diffusion extracellular to periplasm | Sucrose [extracellular space] ⇌ Sucrose [periplasm] | several | - | - | -
sucrose transport via PEP:Pyr PTS, periplasmatic | Phosphoenolpyruvate [cytosol] + Sucrose [periplasm] → Pyruvate [cytosol] + Sucrose 6-phosphate [cytosol] | several | - | - | -
sulfoacetate diffusion extracellular to periplasm | sulfoacetate [extracellular space] ⇌ sulfoacetate [periplasm] | several | - | - | -
sulfoacetate transport via ABC system, periplasmatic | ATP [cytosol] + H2O [cytosol] + sulfoacetate [periplasm] → ADP [cytosol] + H+ [cytosol] + phosphate [cytosol] + sulfoacetate [cytosol] | several | - | - | -
S-4-Hydroxywarfarin Glucuronate diffusion extracellular to periplasm | S-4-Hydroxywarfarin Glucuronate [extracellular space] ⇌ S-4-Hydroxywarfarin Glucuronate [periplasm] | several | - | - | -
Glucuronate transport in via proton symport S-4-Hydroxywarfarin Glucuronate, periplasmatic | S-4-Hydroxywarfarin Glucuronate [periplasm] + H+ [periplasm] → S-4-Hydroxywarfarin Glucuronate [cytosol] + H+ [cytosol] | several | - | - | -
beta-glucuronidase reaction product export S-4-Hydroxywarfarin, periplasmatic | S-4-Hydroxywarfarin [cytosol] → S-4-Hydroxywarfarin [periplasm] | several | - | - | -
S-4-Hydroxywarfarin diffusion extracellular to periplasm | S-4-Hydroxywarfarin [extracellular space] ⇌ S-4-Hydroxywarfarin [periplasm] | several | - | - | -
S-6-Hydroxywarfarin Glucuronate diffusion extracellular to periplasm | S-6-Hydroxywarfarin Glucuronate [extracellular space] ⇌ S-6-Hydroxywarfarin Glucuronate [periplasm] | several | - | - | -
Glucuronate transport in via proton symport S-6-Hydroxywarfarin Glucuronate, periplasmatic | S-6-Hydroxywarfarin Glucuronate [periplasm] + H+ [periplasm] → S-6-Hydroxywarfarin Glucuronate [cytosol] + H+ [cytosol] | several | - | - | -
beta-glucuronidase reaction product export S-6-Hydroxywarfarin, periplasmatic | S-6-Hydroxywarfarin [cytosol] → S-6-Hydroxywarfarin [periplasm] | several | - | - | -
S-6-Hydroxywarfarin diffusion extracellular to periplasm | S-6-Hydroxywarfarin [extracellular space] ⇌ S-6-Hydroxywarfarin [periplasm] | several | - | - | -
D-Tagaturonate diffusion extracellular to periplasm | D-Tagaturonate [extracellular space] ⇌ D-Tagaturonate [periplasm] | several | - | - | -
D-Tagaturonate transport via ABC system, periplasmatic | ATP [cytosol] + H2O [cytosol] + D-Tagaturonate [periplasm] → ADP [cytosol] + H+ [cytosol] + phosphate [cytosol] + D-Tagaturonate [cytosol] | several | - | - | -
N-(2-Methyl-3-Chlorophenyl)-Anthranilic Acid diffusion extracellular to periplasm | N-(2-Methyl-3-Chlorophenyl)-Anthranilic Acid [extracellular space] ⇌ N-(2-Methyl-3-Chlorophenyl)-Anthranilic Acid [periplasm] | several | - | - | -
Glucuronate transport in via proton symport N-(2-Methyl-3-Chlorophenyl)-Anthranilic Acid, periplasmatic | H+ [periplasm] + N-(2-Methyl-3-Chlorophenyl)-Anthranilic Acid [periplasm] → H+ [cytosol] + N-(2-Methyl-3-Chlorophenyl)-Anthranilic Acid [cytosol] | several | - | - | -
Taurine diffusion extracellular to periplasm | Taurine [extracellular space] ⇌ Taurine [periplasm] | several | - | - | -
taurine transport via ABC system, periplasmatic | ATP [cytosol] + H2O [cytosol] + Taurine [periplasm] → ADP [cytosol] + H+ [cytosol] + phosphate [cytosol] + Taurine [cytosol] | several | 3.6.3.36 | - | -
Taurocholate diffusion extracellular to periplasm | taurocholate [extracellular space] ⇌ taurocholate [periplasm] | several | - | - | -
taurochenodeoxycholate diffusion extracellular to periplasm | taurochenodeoxycholate [extracellular space] ⇌ taurochenodeoxycholate [periplasm] | several | - | - | -
Taurodeoxycholic acid diffusion extracellular to periplasm | Taurodeoxycholic acid [extracellular space] ⇌ Taurodeoxycholic acid [periplasm] | several | - | - | -
Troglitazone Glucuronide diffusion extracellular to periplasm | Troglitazone Glucuronide [extracellular space] ⇌ Troglitazone Glucuronide [periplasm] | several | - | - | -
Glucuronate transport in via proton symport Troglitazone Glucuronide, periplasmatic | H+ [periplasm] + Troglitazone Glucuronide [periplasm] → H+ [cytosol] + Troglitazone Glucuronide [cytosol] | several | - | - | -
beta-glucuronidase reaction product export Troglitazone, periplasmatic | Troglitazone [cytosol] → Troglitazone [periplasm] | several | - | - | -
Troglitazone diffusion extracellular to periplasm | Troglitazone [extracellular space] ⇌ Troglitazone [periplasm] | several | - | - | -
Tetrahydrofolate secretion, periplasmatic | 5,6,7,8-Tetrahydrofolate [cytosol] → 5,6,7,8-Tetrahydrofolate [periplasm] | several | - | - | -
5,6,7,8-Tetrahydrofolate diffusion extracellular to periplasm | 5,6,7,8-Tetrahydrofolate [extracellular space] ⇌ 5,6,7,8-Tetrahydrofolate [periplasm] | several | - | - | -
Thiamin diffusion extracellular to periplasm | Thiamin [extracellular space] ⇌ Thiamin [periplasm] | several | - | - | -
thiamine transport via ABC system, periplasmatic | ATP [cytosol] + H2O [cytosol] + Thiamin [periplasm] → ADP [cytosol] + H+ [cytosol] + phosphate [cytosol] + Thiamin [cytosol] | several | - | - | -
Thiamine export via diffusion, periplasmatic | Thiamin [cytosol] → Thiamin [periplasm] | several | - | - | -
L-threonine diffusion extracellular to periplasm | L-threonine [extracellular space] ⇌ L-threonine [periplasm] | several | - | - | -
L-threonine reversible transport via proton symport, periplasmatic | H+ [periplasm] + L-threonine [periplasm] ⇌ H+ [cytosol] + L-threonine [cytosol] | several | - | - | -
beta-glucuronidase reaction product export thiomethyl-sulphoxide-conjugate-acetaminophen, periplasmatic | thiomethyl-sulphoxide-conjugate-acetaminophen [cytosol] → thiomethyl-sulphoxide-conjugate-acetaminophen [periplasm] | several | - | - | -
thiomethyl-sulphoxide-conjugate-acetaminophen diffusion extracellular to periplasm | thiomethyl-sulphoxide-conjugate-acetaminophen [extracellular space] ⇌ thiomethyl-sulphoxide-conjugate-acetaminophen [periplasm] | several | - | - | -
Thymidine diffusion extracellular to periplasm | Thymidine [extracellular space] ⇌ Thymidine [periplasm] | several | - | - | -
Thymidine Transport in via Proton Symport Reversible, periplasmatic | H+ [periplasm] + Thymidine [periplasm] ⇌ H+ [cytosol] + Thymidine [cytosol] | several | - | - | -
Thymidine Transport in via Sodium Symport, periplasmatic | Sodium [periplasm] + Thymidine [periplasm] → Sodium [cytosol] + Thymidine [cytosol] | several | - | - | -
beta-glucuronidase reaction product export Tolfenamic Acid 1A, periplasmatic | Tolfenamic Acid 1A [cytosol] → Tolfenamic Acid 1A [periplasm] | several | - | - | -
Tolfenamic Acid 1A diffusion extracellular to periplasm | Tolfenamic Acid 1A [extracellular space] ⇌ Tolfenamic Acid 1A [periplasm] | several | - | - | -
beta-glucuronidase reaction product export Tolfenamic Acid 1B, periplasmatic | Tolfenamic Acid 1B [cytosol] → Tolfenamic Acid 1B [periplasm] | several | - | - | -
Tolfenamic Acid 1B diffusion extracellular to periplasm | Tolfenamic Acid 1B [extracellular space] ⇌ Tolfenamic Acid 1B [periplasm] | several | - | - | -
beta-glucuronidase reaction product export Tolfenamic Acid 1X, periplasmatic | Tolfenamic Acid 1X [cytosol] → Tolfenamic Acid 1X [periplasm] | several | - | - | -
Tolfenamic Acid 1X diffusion extracellular to periplasm | Tolfenamic Acid 1X [extracellular space] ⇌ Tolfenamic Acid 1X [periplasm] | several | - | - | -
beta-glucuronidase reaction product export Tolfenamic Acid 2A, periplasmatic | Tolfenamic Acid 2A [cytosol] → Tolfenamic Acid 2A [periplasm] | several | - | - | -
Tolfenamic Acid 2A diffusion extracellular to periplasm | Tolfenamic Acid 2A [extracellular space] ⇌ Tolfenamic Acid 2A [periplasm] | several | - | - | -
beta-glucuronidase reaction product export Tolfenamic Acid 2, periplasmatic | Tolfenamic Acid 2 [cytosol] → Tolfenamic Acid 2 [periplasm] | several | - | - | -
Tolfenamic Acid 2 diffusion extracellular to periplasm | Tolfenamic Acid 2 [extracellular space] ⇌ Tolfenamic Acid 2 [periplasm] | several | - | - | -
beta-glucuronidase reaction product export Tolfenamic Acid 3, periplasmatic | Tolfenamic Acid 3 [cytosol] → Tolfenamic Acid 3 [periplasm] | several | - | - | -
Tolfenamic Acid 3 diffusion extracellular to periplasm | Tolfenamic Acid 3 [extracellular space] ⇌ Tolfenamic Acid 3 [periplasm] | several | - | - | -
beta-glucuronidase reaction product export Tolfenamic Acid 4, periplasmatic | Tolfenamic Acid 4 [cytosol] → Tolfenamic Acid 4 [periplasm] | several | - | - | -
Tolfenamic Acid 4 diffusion extracellular to periplasm | Tolfenamic Acid 4 [extracellular space] ⇌ Tolfenamic Acid 4 [periplasm] | several | - | - | -
N-(2-Hydroxymethyl-3-Chlorophenyl)-Anthranilic Acid  diffusion extracellular to periplasm | N-(2-Hydroxymethyl-3-Chlorophenyl)-Anthranilic Acid [extracellular space] ⇌ N-(2-Hydroxymethyl-3-Chlorophenyl)-Anthranilic Acid [periplasm] | several | - | - | -
Glucuronate transport in via proton symport N-(2-Hydroxymethyl-3-Chlorophenyl)-Anthranilic Acid, periplasmatic | H+ [periplasm] + N-(2-Hydroxymethyl-3-Chlorophenyl)-Anthranilic Acid [periplasm] → H+ [cytosol] + N-(2-Hydroxymethyl-3-Chlorophenyl)-Anthranilic Acid [cytosol] | several | - | - | -
N-(2-Hydroxymethyl-3-Chloro-4-Hydroxyphenyl)-Anthranilic Acid  diffusion extracellular to periplasm | N-(2-Hydroxymethyl-3-Chloro-4-Hydroxyphenyl)-Anthranilic Acid [extracellular space] ⇌ N-(2-Hydroxymethyl-3-Chloro-4-Hydroxyphenyl)-Anthranilic Acid [periplasm] | several | - | - | -
Glucuronate transport in via proton symport N-(2-Hydroxymethyl-3-Chloro-4-Hydroxyphenyl)-Anthranilic Acid, periplasmatic | H+ [periplasm] + N-(2-Hydroxymethyl-3-Chloro-4-Hydroxyphenyl)-Anthranilic Acid [periplasm] → H+ [cytosol] + N-(2-Hydroxymethyl-3-Chloro-4-Hydroxyphenyl)-Anthranilic Acid [cytosol] | several | - | - | -
N-(2-Formyl-3-Chlorophenyl) Anthranilic Acid  diffusion extracellular to periplasm | N-(2-Formyl-3-Chlorophenyl) Anthranilic Acid [extracellular space] ⇌ N-(2-Formyl-3-Chlorophenyl) Anthranilic Acid [periplasm] | several | - | - | -
Glucuronate transport in via proton symport N-(2-Formyl-3-Chlorophenyl) Anthranilic Acid, periplasmatic | H+ [periplasm] + N-(2-Formyl-3-Chlorophenyl) Anthranilic Acid [periplasm] → H+ [cytosol] + N-(2-Formyl-3-Chlorophenyl) Anthranilic Acid [cytosol] | several | - | - | -
Tolfenamic Acid M4A diffusion extracellular to periplasm | Tolfenamic Acid M4A [extracellular space] ⇌ Tolfenamic Acid M4A [periplasm] | several | - | - | -
Glucuronate transport in via proton symport Tolfenamic Acid M4A, periplasmatic | H+ [periplasm] + Tolfenamic Acid M4A [periplasm] → H+ [cytosol] + Tolfenamic Acid M4A [cytosol] | several | - | - | -
N-(2-Methyl-3- Chloro-4-Hydroxyphenyl)-Anthranilic Acid  diffusion extracellular to periplasm | N-(2-Methyl-3- Chloro-4-Hydroxyphenyl)-Anthranilic Acid [extracellular space] ⇌ N-(2-Methyl-3- Chloro-4-Hydroxyphenyl)-Anthranilic Acid [periplasm] | several | - | - | -
Glucuronate transport in via proton symport N-(2-Methyl-3- Chloro-4-Hydroxyphenyl)-Anthranilic Acid, periplasmatic | H+ [periplasm] + N-(2-Methyl-3- Chloro-4-Hydroxyphenyl)-Anthranilic Acid [periplasm] → H+ [cytosol] + N-(2-Methyl-3- Chloro-4-Hydroxyphenyl)-Anthranilic Acid [cytosol] | several | - | - | -
Tolfenamic Acid M5A diffusion extracellular to periplasm | Tolfenamic Acid M5A [extracellular space] ⇌ Tolfenamic Acid M5A [periplasm] | several | - | - | -
Glucuronate transport in via proton symport Tolfenamic Acid M5A, periplasmatic | H+ [periplasm] + Tolfenamic Acid M5A [periplasm] → H+ [cytosol] + Tolfenamic Acid M5A [cytosol] | several | - | - | -
Tolfenamic Acid M5B diffusion extracellular to periplasm | Tolfenamic Acid M5B [extracellular space] ⇌ Tolfenamic Acid M5B [periplasm] | several | - | - | -
Glucuronate transport in via proton symport Tolfenamic Acid M5B, periplasmatic | H+ [periplasm] + Tolfenamic Acid M5B [periplasm] → H+ [cytosol] + Tolfenamic Acid M5B [cytosol] | several | - | - | -
N-(2-Methyl-3-Chloro-5-Hydroxyphenyl)-Anthranilic Acid  diffusion extracellular to periplasm | N-(2-Methyl-3-Chloro-5-Hydroxyphenyl)-Anthranilic Acid [extracellular space] ⇌ N-(2-Methyl-3-Chloro-5-Hydroxyphenyl)-Anthranilic Acid [periplasm] | several | - | - | -
Glucuronate transport in via proton symport N-(2-Methyl-3-Chloro-5-Hydroxyphenyl)-Anthranilic Acid, periplasmatic | H+ [periplasm] + N-(2-Methyl-3-Chloro-5-Hydroxyphenyl)-Anthranilic Acid [periplasm] → H+ [cytosol] + N-(2-Methyl-3-Chloro-5-Hydroxyphenyl)-Anthranilic Acid [cytosol] | several | - | - | -
beta-glucuronidase reaction product export N-(2-Methyl-3-Chloro-5-Hydroxyphenyl)-Anthranilic Acid, periplasmatic | N-(2-Methyl-3-Chloro-5-Hydroxyphenyl)-Anthranilic Acid [cytosol] → N-(2-Methyl-3-Chloro-5-Hydroxyphenyl)-Anthranilic Acid [periplasm] | several | - | - | -
N-(2-Carboxy-3-Chlorophenyl)-Anthranilic Acid  diffusion extracellular to periplasm | N-(2-Carboxy-3-Chlorophenyl)-Anthranilic Acid [extracellular space] ⇌ N-(2-Carboxy-3-Chlorophenyl)-Anthranilic Acid [periplasm] | several | - | - | -
Glucuronate transport in via proton symport N-(2-Carboxy-3-Chlorophenyl)-Anthranilic Acid, periplasmatic | H+ [periplasm] + N-(2-Carboxy-3-Chlorophenyl)-Anthranilic Acid [periplasm] → H+ [cytosol] + N-(2-Carboxy-3-Chlorophenyl)-Anthranilic Acid [cytosol] | several | - | - | -
N-(2-Methyl-3-Chloro-4-Metoxyphenyl)-Anthranilic Acid  diffusion extracellular to periplasm | N-(2-Methyl-3-Chloro-4-Metoxyphenyl)-Anthranilic Acid [extracellular space] ⇌ N-(2-Methyl-3-Chloro-4-Metoxyphenyl)-Anthranilic Acid [periplasm] | several | - | - | -
Glucuronate transport in via proton symport N-(2-Methyl-3-Chloro-4-Metoxyphenyl)-Anthranilic Acid, periplasmatic | H+ [periplasm] + N-(2-Methyl-3-Chloro-4-Metoxyphenyl)-Anthranilic Acid [periplasm] → H+ [cytosol] + N-(2-Methyl-3-Chloro-4-Metoxyphenyl)-Anthranilic Acid [cytosol] | several | - | - | -
beta-glucuronidase reaction product export Tolfenamic Acid, periplasmatic | Tolfenamic Acid [cytosol] → Tolfenamic Acid [periplasm] | several | - | - | -
Tolfenamic Acid diffusion extracellular to periplasm | Tolfenamic Acid [extracellular space] ⇌ Tolfenamic Acid [periplasm] | several | - | - | -
Telmisartan Glucuronide diffusion extracellular to periplasm | Telmisartan Glucuronide [extracellular space] ⇌ Telmisartan Glucuronide [periplasm] | several | - | - | -
Glucuronate transport in via proton symport Telmisartan Glucuronide, periplasmatic | H+ [periplasm] + Telmisartan Glucuronide [periplasm] → H+ [cytosol] + Telmisartan Glucuronide [cytosol] | several | - | - | -
beta-glucuronidase reaction product export Telmisartan, periplasmatic | Telmisartan [cytosol] → Telmisartan [periplasm] | several | - | - | -
Telmisartan diffusion extracellular to periplasm | Telmisartan [extracellular space] ⇌ Telmisartan [periplasm] | several | - | - | -
beta-glucuronidase reaction product export thiomethyl-conjugate-acetaminophen, periplasmatic | thiomethyl-conjugate-acetaminophen [cytosol] → thiomethyl-conjugate-acetaminophen [periplasm] | several | - | - | -
thiomethyl-conjugate-acetaminophen diffusion extracellular to periplasm | thiomethyl-conjugate-acetaminophen [extracellular space] ⇌ thiomethyl-conjugate-acetaminophen [periplasm] | several | - | - | -
Trimethylamine N-oxide diffusion extracellular to periplasm | Trimethylamine N-oxide [extracellular space] ⇌ Trimethylamine N-oxide [periplasm] | several | - | - | -
trimethylamine diffusion extracellular to periplasm | trimethylamine [extracellular space] ⇌ trimethylamine [periplasm] | several | - | - | -
Tolcapone N-Acetyl Amino Glucuronide diffusion extracellular to periplasm | Tolcapone N-Acetyl Amino Glucuronide [extracellular space] ⇌ Tolcapone N-Acetyl Amino Glucuronide [periplasm] | several | - | - | -
Glucuronate transport in via proton symport Tolcapone N-Acetyl Amino Glucuronide, periplasmatic | H+ [periplasm] + Tolcapone N-Acetyl Amino Glucuronide [periplasm] → H+ [cytosol] + Tolcapone N-Acetyl Amino Glucuronide [cytosol] | several | - | - | -
beta-glucuronidase reaction product export Tolcapone N-Acetyl Amino Metabolite, periplasmatic | Tolcapone N-Acetyl Amino Metabolite [cytosol] → Tolcapone N-Acetyl Amino Metabolite [periplasm] | several | - | - | -
Tolcapone N-Acetyl Amino Metabolite diffusion extracellular to periplasm | Tolcapone N-Acetyl Amino Metabolite [extracellular space] ⇌ Tolcapone N-Acetyl Amino Metabolite [periplasm] | several | - | - | -
Tolcapone Amine Glucuronide diffusion extracellular to periplasm | Tolcapone Amine Glucuronide [extracellular space] ⇌ Tolcapone Amine Glucuronide [periplasm] | several | - | - | -
Glucuronate transport in via proton symport Tolcapone Amine Glucuronide, periplasmatic | H+ [periplasm] + Tolcapone Amine Glucuronide [periplasm] → H+ [cytosol] + Tolcapone Amine Glucuronide [cytosol] | several | - | - | -
beta-glucuronidase reaction product export Tolcapone Amine Derivative, periplasmatic | Tolcapone Amine Derivative [cytosol] → Tolcapone Amine Derivative [periplasm] | several | - | - | -
Tolcapone Amine Derivative diffusion extracellular to periplasm | Tolcapone Amine Derivative [extracellular space] ⇌ Tolcapone Amine Derivative [periplasm] | several | - | - | -
Tolcapone 3-Beta-D-Glucuronide diffusion extracellular to periplasm | Tolcapone 3-Beta-D-Glucuronide [extracellular space] ⇌ Tolcapone 3-Beta-D-Glucuronide [periplasm] | several | - | - | -
Glucuronate transport in via proton symport Tolcapone 3-Beta-D-Glucuronide, periplasmatic | H+ [periplasm] + Tolcapone 3-Beta-D-Glucuronide [periplasm] → H+ [cytosol] + Tolcapone 3-Beta-D-Glucuronide [cytosol] | several | - | - | -
beta-glucuronidase reaction product export Tolcapone?Ñ?è, periplasmatic | Tolcapone [cytosol] → Tolcapone [periplasm] | several | - | - | -
Tolcapone?Ñ?è diffusion extracellular to periplasm | Tolcapone [extracellular space] ⇌ Tolcapone [periplasm] | several | - | - | -
beta-glucuronidase reaction product export Tempol Hydroxylamine, periplasmatic | Tempol Hydroxylamine [cytosol] → Tempol Hydroxylamine [periplasm] | several | - | - | -
Tempol Hydroxylamine diffusion extracellular to periplasm | Tempol Hydroxylamine [extracellular space] ⇌ Tempol Hydroxylamine [periplasm] | several | - | - | -
Tempol 1-O-Glucuronide And 4-O-Glucoside diffusion extracellular to periplasm | Tempol 1-O-Glucuronide And 4-O-Glucoside [extracellular space] ⇌ Tempol 1-O-Glucuronide And 4-O-Glucoside [periplasm] | several | - | - | -
Glucuronate transport in via proton symport Tempol 1-O-Glucuronide And 4-O-Glucoside, periplasmatic | H+ [periplasm] + Tempol 1-O-Glucuronide And 4-O-Glucoside [periplasm] → H+ [cytosol] + Tempol 1-O-Glucuronide And 4-O-Glucoside [cytosol] | several | - | - | -
Tempol 4-O-Glucuronide diffusion extracellular to periplasm | Tempol 4-O-Glucuronide [extracellular space] ⇌ Tempol 4-O-Glucuronide [periplasm] | several | - | - | -
Glucuronate transport in via proton symport Tempol 4-O-Glucuronide, periplasmatic | H+ [periplasm] + Tempol 4-O-Glucuronide [periplasm] → H+ [cytosol] + Tempol 4-O-Glucuronide [cytosol] | several | - | - | -
beta-glucuronidase reaction product export Tempol 4-O-Glucoside, periplasmatic | Tempol 4-O-Glucoside [cytosol] → Tempol 4-O-Glucoside [periplasm] | several | - | - | -
Tempol 4-O-Glucoside diffusion extracellular to periplasm | Tempol 4-O-Glucoside [extracellular space] ⇌ Tempol 4-O-Glucoside [periplasm] | several | - | - | -
Trehalose diffusion extracellular to periplasm | Trehalose [extracellular space] ⇌ Trehalose [periplasm] | several | - | - | -
trehalose transport via PEP:Pyr PTS, periplasmatic | Phosphoenolpyruvate [cytosol] + Trehalose [periplasm] → Pyruvate [cytosol] + alpha,alpha-Trehalose 6-phosphate [cytosol] | several | 2.7.1.69 | - | -
L-tryptophan diffusion extracellular to periplasm | L-tryptophan [extracellular space] ⇌ L-tryptophan [periplasm] | several | - | - | -
L-tryptophan reversible transport via proton symport, periplasmatic | H+ [periplasm] + L-tryptophan [periplasm] ⇌ H+ [cytosol] + L-tryptophan [cytosol] | several | - | - | -
thiomethyl-sulphoxide-acetaminophen-glucuronide diffusion extracellular to periplasm | thiomethyl-sulphoxide-acetaminophen-glucuronide [extracellular space] ⇌ thiomethyl-sulphoxide-acetaminophen-glucuronide [periplasm] | several | - | - | -
Glucuronate transport in via proton symport thiomethyl-sulphoxide-acetaminophen-glucuronide, periplasmatic | H+ [periplasm] + thiomethyl-sulphoxide-acetaminophen-glucuronide [periplasm] → H+ [cytosol] + thiomethyl-sulphoxide-acetaminophen-glucuronide [cytosol] | several | - | - | -
thiosulfate(2-) diffusion extracellular to periplasm | thiosulfate(2-) [extracellular space] ⇌ thiosulfate(2-) [periplasm] | several | - | - | -
thiosulfate transport via ABC system, periplasmatic | ATP [cytosol] + H2O [cytosol] + thiosulfate(2-) [periplasm] → ADP [cytosol] + H+ [cytosol] + phosphate [cytosol] + thiosulfate(2-) [cytosol] | several | 3.6.3.25 | - | -
Thiosulfate transport in via proton symport, periplasmatic | H+ [periplasm] + thiosulfate(2-) [periplasm] ⇌ H+ [cytosol] + thiosulfate(2-) [cytosol] | several | - | - | -
tetradecanoate (n-C14:0) diffusion extracellular to periplasm | tetradecanoate (n-C14:0) [extracellular space] ⇌ tetradecanoate (n-C14:0) [periplasm] | several | - | - | -
Tetradecanoate transport via proton symport, periplasmatic | H+ [periplasm] + tetradecanoate (n-C14:0) [periplasm] → H+ [cytosol] + tetradecanoate (n-C14:0) [cytosol] | several | - | - | -
L-tyrosine diffusion extracellular to periplasm | L-tyrosine [extracellular space] ⇌ L-tyrosine [periplasm] | several | - | - | -
uracil diffusion extracellular to periplasm | uracil [extracellular space] ⇌ uracil [periplasm] | several | - | - | -
uracil transport in via proton symport, periplasmatic | H+ [periplasm] + uracil [periplasm] → H+ [cytosol] + uracil [cytosol] | several | - | - | -
Uridine diffusion extracellular to periplasm | Uridine [extracellular space] ⇌ Uridine [periplasm] | several | - | - | -
Uridine Transport in via Proton Symport Reversible, periplasmatic | H+ [periplasm] + Uridine [periplasm] ⇌ H+ [cytosol] + Uridine [cytosol] | several | - | - | -
Uridine Transport in via Sodium Symport, periplasmatic | Sodium [periplasm] + Uridine [periplasm] → Sodium [cytosol] + Uridine [cytosol] | several | - | - | -
L-valine diffusion extracellular to periplasm | L-valine [extracellular space] ⇌ L-valine [periplasm] | several | - | - | -
L-valine transport via ABC system, periplasmatic | ATP [cytosol] + H2O [cytosol] + L-valine [periplasm] → ADP [cytosol] + H+ [cytosol] + phosphate [cytosol] + L-valine [cytosol] | several | - | - | -
L-valine reversible transport via proton symport, periplasmatic | H+ [periplasm] + L-valine [periplasm] ⇌ H+ [cytosol] + L-valine [cytosol] | several | - | - | -
Xanthine diffusion extracellular to periplasm | Xanthine [extracellular space] ⇌ Xanthine [periplasm] | several | - | - | -
xanthine transport in via proton symport, periplasmatic | H+ [periplasm] + Xanthine [periplasm] → H+ [cytosol] + Xanthine [cytosol] | several | - | - | -
xanthosine diffusion extracellular to periplasm | xanthosine [extracellular space] ⇌ xanthosine [periplasm] | several | - | - | -
Xanthosine transport via proton symport (periplasm), periplasmatic | H+ [periplasm] + xanthosine [periplasm] ⇌ H+ [cytosol] + xanthosine [cytosol] | several | - | - | -
aldehydo-D-xylose diffusion extracellular to periplasm | aldehydo-D-xylose [extracellular space] ⇌ aldehydo-D-xylose [periplasm] | several | - | - | -
D-xylose transport via ABC system, periplasmatic | ATP [cytosol] + H2O [cytosol] + aldehydo-D-xylose [periplasm] → ADP [cytosol] + H+ [cytosol] + phosphate [cytosol] + aldehydo-D-xylose [cytosol] | several | - | - | -
D-Xylose Reversible Transport, periplasmatic | aldehydo-D-xylose [periplasm] ⇌ aldehydo-D-xylose [cytosol] | several | - | - | -
Zinc diffusion extracellular to periplasm | Zinc [extracellular space] ⇌ Zinc [periplasm] | several | - | - | -
zinc transport via ABC system, periplasmatic | ATP [cytosol] + H2O [cytosol] + Zinc [periplasm] → ADP [cytosol] + H+ [cytosol] + phosphate [cytosol] + Zinc [cytosol] | several | 3.6.3.5 | - | -